727.532 (emmamglass/ProbioticsAndWomensHealth): Ubiquinone and other terpenoid-quinone biosynthesis
Organism: Haemophilus influenzae
21 reactions and 20 genes.
The model file names no subsystems; reactions are grouped by the subsystem or pathway that their identifiers have in BiGG, VMH, KEGG or MetaCyc, so a group may be only a fragment of its pathway.
The model names genes by KEGG entries, such as hiw:NTHI477_00570. These are probably homologs, not this organism's own genes.

1. Tyrosine Transaminase (rxn37937_c), EC 2.6.1.1, 2.6.1.5, 2.6.1.57
   2-Oxoglutarate + L-Tyrosine ⇌ p-hydroxyphenylpyruvate + L-Glutamate  (cytosol)
   Genes: hiw:NTHI477_00570 or hit:NTHI1423 or hiq:CGSHiGG_05595

2. 4-Hydroxyphenylpyruvate:Oxygen Oxidoreductase (Hydroxylating,Decarboxylating) (rxn01827_c), EC 1.13.11.27
   O2 + p-hydroxyphenylpyruvate → Homogentisate + CO2  (cytosol)

3. R08774 (rxn15783_c), EC 2.1.1.201
   2-Polyprenyl-6-methoxy-1,4-benzoquinone + S-Adenosyl-L-methionine ⇌ 2-Polyprenyl-3-methyl-6-methoxy-1,4-benzoquinone + S-Adenosyl-homocysteine + H+  (cytosol)
   Genes: noc:Noc_2232 or asip:AQUSIP_07490

4. S-Adenosyl-L-Methione:Demethylmenaquinone Methyltransferase (rxn06831_c), EC 2.1.1.163
   2dmmq7 + S-Adenosyl-L-methionine ⇌ S-Adenosyl-homocysteine + H+ + mql7  (cytosol)
   Genes: noc:Noc_2232 or asip:AQUSIP_07490

5. S-adenosyl-L-methione:demethylmenaquinol methyltransferase (rxn16584_c), EC 2.1.1.163
   Demethylmenaquinol + S-Adenosyl-L-methionine ⇌ S-Adenosyl-homocysteine + H+ + Menaquinol  (cytosol)
   Genes: noc:Noc_2232 or asip:AQUSIP_07490

6. R05614 (rxn32357_c), EC 2.1.1.64
   2-Octaprenyl-3-methyl-5-hydroxy-6-methoxy-1,4-benzoquinone + S-Adenosyl-L-methionine ⇌ Ubiquinone-8 + S-Adenosyl-homocysteine + 3 H+  (cytosol)
   Genes: sphm:G432_17560 or anb:ANA_C12648

7. S-Adenosyl-L-Methionine:3-(All-Trans-Octaprenyl)Benzene-1,2-Diol 2-O-Methyltransferase (rxn03395_c), EC 2.1.1.222
   2-Octaprenyl-6-hydroxyphenol + S-Adenosyl-L-methionine ⇌ 2-Octaprenyl-6-methoxyphenol + S-Adenosyl-homocysteine + H+  (cytosol)
   Genes: sphm:G432_17560 or anb:ANA_C12648

8. S-Adenosyl-L-Methionine:3-Polyprenylcatechol 1-O-Methyltransferase; (rxn33220_c), EC 2.1.1.-, 2.1.1.222
   3-Polyprenylcatechol + S-Adenosyl-L-methionine ⇌ 2-Polyprenyl-6-methoxyphenol + S-Adenosyl-homocysteine + H+  (cytosol)
   Genes: sphm:G432_17560 or anb:ANA_C12648

9. R08781 (rxn15785_c), EC 2.1.1.114, 2.1.1.64
   2-Polyprenyl-3-methyl-5-hydroxy-6-methoxy-1,4-benzoquinone + S-Adenosyl-L-methionine ⇌ S-Adenosyl-homocysteine + Q  (cytosol)
   Genes: sphm:G432_17560 or anb:ANA_C12648

10. Nadh:Menaquinone Oxidoreductase (rxn11156_c), EC 1.6.5.2
   mql7 + NADH + H+ ⇌ Menaquinol + NAD  (cytosol)
   Genes: asx:CDL62_16790 or esj:SJ05684_b55300 or hih:NF38_07525 or meth:MBMB1_1731

11. rxn03397_c, EC 2.1.1.201
   2-Octaprenyl-6-methoxy-1,4-benzoquinone + S-Adenosyl-L-methionine → 2-Octaprenyl-3-methyl-6-methoxy-1,4-benzoquinone + S-Adenosyl-homocysteine + H+  (cytosol)
   Genes: noc:Noc_2232 or asip:AQUSIP_07490

12. Menf (rxn19940_c), EC 5.4.4.2, 5.4.99.6
   Chorismate ⇌ Isochorismate  (cytosol)
   Genes: hit:NTHI0393

13. Sephchc Synthase (rxn17648_c), EC 2.2.1.9
   2-Oxoglutarate + H+ + Isochorismate → 2-Succinyl-5-enolpyruvyl-6-hydroxy-3-cyclohexene-1-carboxylate + CO2  (cytosol)
   Genes: hiw:NTHI477_01328

14. 5-Enolpyruvoyl-6-Hydroxy-2-Succinylcyclohex-3-Ene-1-Carboxylate Pyruvate-Lyase [(1R,6R)-6-Hydroxy-2-Succinylcyclohexa-2,4-Diene-1-Carboxylate-Forming] (rxn25492_c), EC 4.2.99.20
   2-Succinyl-5-enolpyruvyl-6-hydroxy-3-cyclohexene-1-carboxylate → Pyruvate + SHCHC  (cytosol)
   Genes: hiw:NTHI477_01327

15. (1R,6R)-6-hydroxy-2-succinylcyclohexa-2,4-diene-1-carboxylate hydrolyase (2-succinylbenzoate-forming) (rxn20471_c), EC 4.2.1.113
   SHCHC → H2O + Succinylbenzoate  (cytosol)
   Genes: hiw:NTHI477_00739

16. O-Succinylbenzoate:CoA ligase (AMP-forming) (rxn02831_c), EC 6.2.1.26
   Succinylbenzoate + ATP + CoA → Succinylbenzoyl-CoA + PPi + AMP + H+  (cytosol)
   Genes: hit:NTHI0290

17. Naphthoate Synthase (rxn32673_c), EC 4.1.3.36
   H+ + Succinylbenzoyl-CoA ⇌ H2O + 1,4-Dihydroxy-2-naphthoyl-CoA  (cytosol)
   Genes: hif:HIBPF_12800

18. 1,4-dihydroxy-2-naphthoyl-CoA hydrolase (rxn25494_c), EC 3.1.2.28
   1,4-Dihydroxy-2-naphthoyl-CoA + H2O → 1-4-Dihydroxy-2-naphthoate + CoA + H+  (cytosol)
   Genes: hiw:NTHI477_00576

19. rxn04673 (rxn04673_c), EC 2.5.1.-
   Phytyl diphosphate + 1-4-Dihydroxy-2-naphthoate → Demethylphylloquinone + CO2 + PPi + 2 H+  (cytosol)
   Genes: hih:NF38_02520

20. rxn04674 (rxn04674_c), EC 2.1.1.163
   Demethylphylloquinone + S-Adenosyl-L-methionine → Vitamin K1 + S-Adenosyl-homocysteine + H+  (cytosol)
   Genes: noc:Noc_2232 or asip:AQUSIP_07490

21. 4-Hydroxybenzoyl-CoA hydrolase (rxn00965_c), EC 3.1.2.23
   4-Hydroxybenzoyl-CoA + H2O → 4-Hydroxybenzoate + CoA + H+  (cytosol)
   Genes: cmai:BFX80_09195

Genes: hiw:NTHI477_00570, hit:NTHI1423, hiq:CGSHiGG_05595, asx:CDL62_16790, esj:SJ05684_b55300, hih:NF38_07525, meth:MBMB1_1731, noc:Noc_2232, asip:AQUSIP_07490, hiw:NTHI477_00576, hit:NTHI0290, hit:NTHI0393, sphm:G432_17560, anb:ANA_C12648, hif:HIBPF_12800, hiw:NTHI477_01328, hiw:NTHI477_00739, hiw:NTHI477_01327, cmai:BFX80_09195, hih:NF38_02520